Biosynthesis of amino acids - Sarcophilus harrisii (Tasmanian devil)
KEGG pathway shr01230
Organism: Sarcophilus harrisii (Tasmanian devil) (Eukaryotes > Animals > Mammals > other Metatheria)
Genes are placed on KEGG's reference pathway by orthology. The organism may not use every step.
Class: Pathway map

This map presents a modular architecture of the biosynthesis pathways of twenty amino acids, which may be viewed as consisting of the core part and its extensions. The core part is the KEGG module for conversion of three-carbon compounds from glyceraldehyde-3P to pyruvate, together with the pathways around serine and glycine. This KEGG module is the most conserved one in the KEGG MODULE database and is found in almost all the completely sequenced genomes. The extensions are the pathways containing the reaction modules RM001, RM033, RM032, and RM002 for biosynthesis of branched-chain amino acids (left) and basic amino acids (bottom), and the pathways for biosynthesis of histidine and aromatic amino acids (top right). It is interesting to note that the so-called essential amino acids that cannot be synthesized in human and other organisms generally appear in these extensions. Furthermore, the bottom extension of basic amino acids appears to be most divergent containing multiple pathways for lysine biosynthesis and multiple gene sets for arginine biosynthesis.

## Glycolysis, core module involving three-carbon compounds (module M00002, complete in this genome)
(1) Glycerone phosphate <=> D-Glyceraldehyde 3-phosphate. D-Glyceraldehyde 3-phosphate <=> Glycerone phosphate (R01015, EC 5.3.1.1). Catalysed by triosephosphate isomerase (TIM): TPI1 (100915433).
(2) D-Glyceraldehyde 3-phosphate <=> 3-Phospho-D-glyceroyl phosphate. D-Glyceraldehyde 3-phosphate + Orthophosphate + NAD+ <=> 3-Phospho-D-glyceroyl phosphate + NADH + H+ (R01061, EC 1.2.1.12). Catalysed by glyceraldehyde 3-phosphate dehydrogenase (phosphorylating): 100924949, 100929474, 100931492, GAPDH (100934721), 105749478, 116419101.
(3) 3-Phospho-D-glyceroyl phosphate <=> 3-Phospho-D-glycerate. ATP + 3-Phospho-D-glycerate <=> ADP + 3-Phospho-D-glyceroyl phosphate (R01512, EC 2.7.2.3). Catalysed by phosphoglycerate kinase: PGK1 (100923470), 100925190, 100927854.
(4) 3-Phospho-D-glycerate <=> 2-Phospho-D-glycerate. 2-Phospho-D-glycerate <=> 3-Phospho-D-glycerate (R01518, EC 5.4.2.11). Catalysed by 2,3-bisphosphoglycerate-dependent phosphoglycerate mutase: PGAM2 (100919118), PGAM1 (100930466).
(5) 2-Phospho-D-glycerate <=> Phosphoenolpyruvate. 2-Phospho-D-glycerate <=> Phosphoenolpyruvate + H2O (R00658, EC 4.2.1.11). Catalysed by enolase 1/2/3: ENO2 (100916218), 100924827, 100925341, ENO3 (100935309); enolase 4: ENO4 (100916850).
(6) Phosphoenolpyruvate => Pyruvate. ATP + Pyruvate <=> ADP + Phosphoenolpyruvate (R00200, EC 2.7.1.40). Catalysed by pyruvate kinase: PKM (100933765); pyruvate kinase isozymes R/L: PKLR (100930790).

## Urea cycle (module M00029, complete in this genome)
(1) Ammonia => Carbamoyl phosphate. 2 ATP + Ammonia + CO2 + H2O <=> 2 ADP + Orthophosphate + Carbamoyl phosphate (R00149, EC 6.3.4.16). Catalysed by carbamoyl-phosphate synthase (ammonia): CPS1 (100929825).
(2) Carbamoyl phosphate + L-Ornithine => L-Citrulline. Carbamoyl phosphate + L-Ornithine <=> Orthophosphate + L-Citrulline (R01398, EC 2.1.3.3). Catalysed by ornithine carbamoyltransferase: OTC (100916451).
(3) L-Citrulline + L-Aspartate => N-(L-Arginino)succinate. ATP + L-Citrulline + L-Aspartate <=> AMP + Diphosphate + N-(L-Arginino)succinate (R01954, EC 6.3.4.5). Catalysed by argininosuccinate synthase: ASS1 (100934393).
(4) N-(L-Arginino)succinate => L-Arginine + Fumarate. N-(L-Arginino)succinate <=> Fumarate + L-Arginine (R01086, EC 4.3.2.1). Catalysed by argininosuccinate lyase: ASL (100915692).
(5) L-Arginine => L-Ornithine + Urea. L-Arginine + H2O <=> L-Ornithine + Urea (R00551, EC 3.5.3.1). Catalysed by arginase: ARG2 (100921818), ARG1 (100926312).

## Pentose phosphate pathway, non-oxidative phase, fructose-6P => ribose-5P (module M00007, complete in this genome)
(1) D-Fructose 6-phosphate + D-Glyceraldehyde 3-phosphate <=> D-Erythrose 4-phosphate + D-Xylulose 5-phosphate (R01067, EC 2.2.1.1). Catalysed by transketolase: TKT (100920276), TKTL1 (100921816).
(2) D-Erythrose 4-phosphate + D-Fructose 6-phosphate <=> Sedoheptulose 7-phosphate + D-Glyceraldehyde 3-phosphate. Sedoheptulose 7-phosphate + D-Glyceraldehyde 3-phosphate <=> D-Erythrose 4-phosphate + D-Fructose 6-phosphate (R08575, EC 2.2.1.2). Catalysed by transaldolase: TALDO1 (100922508).
(3) Sedoheptulose 7-phosphate + D-Glyceraldehyde 3-phosphate <=> D-Ribose 5-phosphate + D-Xylulose 5-phosphate (R01641, EC 2.2.1.1). Catalysed by transketolase: TKT, TKTL1.
(4) D-Xylulose 5-phosphate <=> D-Ribulose 5-phosphate. D-Ribulose 5-phosphate <=> D-Xylulose 5-phosphate (R01529, EC 5.1.3.1). Catalysed by ribulose-phosphate 3-epimerase: RPE (100932440).
(5) D-Ribulose 5-phosphate <=> D-Ribose 5-phosphate. D-Ribose 5-phosphate <=> D-Ribulose 5-phosphate (R01056, EC 5.3.1.6). Catalysed by ribose 5-phosphate isomerase A: RPIA (100915127).

## Citrate cycle, first carbon oxidation, oxaloacetate => 2-oxoglutarate (module M00010, complete in this genome)
(1) Oxaloacetate + Acetyl-CoA => Citrate. Citrate + CoA <=> Acetyl-CoA + H2O + Oxaloacetate (R00351, EC 2.3.3.1). Catalysed by citrate synthase: CS (100923189).
(2) Citrate => Isocitrate. Citrate <=> cis-Aconitate + H2O (R01325, EC 4.2.1.3). Catalysed by aconitate hydratase: ACO1 (100919050), ACO2 (100923013). Then: Isocitrate <=> cis-Aconitate + H2O (R01900, EC 4.2.1.3). Catalysed by aconitate hydratase: ACO1, ACO2. Alternatively: Citrate <=> Isocitrate (R01324, EC 4.2.1.3). Catalysed by aconitate hydratase: ACO1, ACO2.
(3) Isocitrate => 2-Oxoglutarate. Isocitrate + NADP+ <=> Oxalosuccinate + NADPH + H+ (R01899, EC 1.1.1.42). Catalysed by isocitrate dehydrogenase: IDH2 (100929098), IDH1 (100933478). Then: Oxalosuccinate <=> 2-Oxoglutarate + CO2 (R00268, EC 1.1.1.42). Catalysed by isocitrate dehydrogenase: IDH2, IDH1. Alternatively: Isocitrate + NADP+ <=> 2-Oxoglutarate + CO2 + NADPH + H+ (R00267, EC 1.1.1.42). Catalysed by isocitrate dehydrogenase: IDH2, IDH1. Alternatively: Isocitrate + NAD+ <=> 2-Oxoglutarate + CO2 + NADH + H+ (R00709, EC 1.1.1.41). Catalysed by isocitrate dehydrogenase (NAD+): IDH3A (100926332), IDH3G (100926870), IDH3B (100927370).

## Serine biosynthesis, glycerate-3P => serine (module M00020, complete in this genome)
(1) 3-Phospho-D-glycerate <=> 3-Phosphonooxypyruvate. 3-Phospho-D-glycerate + NAD+ <=> 3-Phosphonooxypyruvate + NADH + H+ (R01513, EC 1.1.1.95). Catalysed by D-3-phosphoglycerate dehydrogenase / 2-oxoglutarate reductase: PHGDH (100918390).
(2) 3-Phosphonooxypyruvate <=> O-Phospho-L-serine. O-Phospho-L-serine + 2-Oxoglutarate <=> 3-Phosphonooxypyruvate + L-Glutamate (R04173, EC 2.6.1.52). Catalysed by phosphoserine aminotransferase: PSAT1 (100928614).
(3) O-Phospho-L-serine => L-Serine. O-Phospho-L-serine + H2O <=> L-Serine + Orthophosphate (R00582, EC 3.1.3.3). Catalysed by phosphoserine phosphatase: PSPH (100917001).

## Proline biosynthesis, glutamate => proline (module M00015, complete in this genome)
(1) L-Glutamate => L-Glutamyl 5-phosphate. ATP + L-Glutamate <=> ADP + L-Glutamyl 5-phosphate (R00239, EC 2.7.2.11). Catalysed by delta-1-pyrroline-5-carboxylate synthetase: ALDH18A1 (100933253).
(2) L-Glutamyl 5-phosphate => L-Glutamate 5-semialdehyde. L-Glutamate 5-semialdehyde + Orthophosphate + NADP+ <=> L-Glutamyl 5-phosphate + NADPH + H+ (R03313, EC 1.2.1.41). Catalysed by delta-1-pyrroline-5-carboxylate synthetase: ALDH18A1.
(3) L-Glutamate 5-semialdehyde => (S)-1-Pyrroline-5-carboxylate. L-Glutamate 5-semialdehyde <=> (S)-1-Pyrroline-5-carboxylate + H2O (R03314). Non-enzymatic.
(4) (S)-1-Pyrroline-5-carboxylate => L-Proline. L-Proline + NADP+ <=> (S)-1-Pyrroline-5-carboxylate + NADPH + H+ (R01251, EC 1.5.1.2). Catalysed by pyrroline-5-carboxylate reductase: PYCR1 (100920216), PYCR2 (100925351), PYCR3 (100931813).

## Cysteine biosynthesis, homocysteine + serine => cysteine (module M00338, complete in this genome)
(1) L-Serine + L-Homocysteine => L-Cystathionine. L-Serine + L-Homocysteine <=> L-Cystathionine + H2O (R01290, EC 4.2.1.22). Catalysed by cystathionine beta-synthase: CBS (100919929).
(2) L-Cystathionine => L-Cysteine. L-Cystathionine + H2O <=> L-Cysteine + Ammonia + 2-Oxobutanoate (R01001, EC 4.4.1.1). Catalysed by cystathionine gamma-lyase: CTH (100932012).

## Further reactions
- 3-Methyl-2-oxobutanoic acid <=> L-Valine. L-Valine + 2-Oxoglutarate <=> 3-Methyl-2-oxobutanoic acid + L-Glutamate (R01214, EC 2.6.1.42). Catalysed by branched-chain amino acid aminotransferase: BCAT1 (100915882), BCAT2 (100931048).
- (S)-3-Methyl-2-oxopentanoic acid <=> L-Isoleucine. L-Isoleucine + 2-Oxoglutarate <=> (S)-3-Methyl-2-oxopentanoic acid + L-Glutamate (R02199, EC 2.6.1.42). Catalysed by branched-chain amino acid aminotransferase: BCAT1, BCAT2.
- L-Homocysteine => L-Methionine. 5-Methyltetrahydrofolate + L-Homocysteine <=> Tetrahydrofolate + L-Methionine (R00946, EC 2.1.1.13). Catalysed by 5-methyltetrahydrofolate--homocysteine methyltransferase: MTR (100919158).
- L-Glutamate => N-Acetyl-L-glutamate. Acetyl-CoA + L-Glutamate <=> CoA + N-Acetyl-L-glutamate (R00259, EC 2.3.1.1). Catalysed by N-acetylglutamate synthase: NAGS (100929411).
- L-Threonine => 2-Oxobutanoate. L-Threonine <=> 2-Oxobutanoate + Ammonia (R00996, EC 4.3.1.19). Catalysed by threonine dehydratase: 100920518; L-serine/L-threonine ammonia-lyase: SDSL (100925152), SDS (100925411).
- L-Methionine => S-Adenosyl-L-methionine. Orthophosphate + Diphosphate + S-Adenosyl-L-methionine <=> ATP + L-Methionine + H2O (R00177, EC 2.5.1.6). Catalysed by S-adenosylmethionine synthetase: MAT2B (100915028), MAT1A (100923654), MAT2A (116421249).
- N-Acetylornithine => L-Ornithine. N-Acetylornithine + H2O <=> Acetate + L-Ornithine (R00669, EC 3.5.1.14). Catalysed by aminoacylase: ACY1 (100934680).
- D-Fructose 6-phosphate <=> D-Fructose 1,6-bisphosphate. ATP + D-Fructose 6-phosphate <=> ADP + D-Fructose 1,6-bisphosphate (R00756, EC 2.7.1.11). Catalysed by 6-phosphofructokinase 1: PFKM (100926683), PFKL (100929505), PFKP (100932898).
- D-Fructose 1,6-bisphosphate <=> D-Glyceraldehyde 3-phosphate. D-Fructose 1,6-bisphosphate <=> Glycerone phosphate + D-Glyceraldehyde 3-phosphate (R01068, EC 4.1.2.13). Catalysed by fructose-bisphosphate aldolase, class I: ALDOB (100922025), ALDOC (100925451), ALDOA (100933117).
- Phenylpyruvate => L-Phenylalanine. L-Phenylalanine + 2-Oxoglutarate <=> Phenylpyruvate + L-Glutamate (R00694, EC 2.6.1.1). Catalysed by aspartate aminotransferase, cytoplasmic: GOT1L1 (100917383), GOT1 (100919097); aspartate aminotransferase, mitochondrial: GOT2 (100914782).
- 3-(4-Hydroxyphenyl)pyruvate => L-Tyrosine. L-Tyrosine + 2-Oxoglutarate <=> 3-(4-Hydroxyphenyl)pyruvate + L-Glutamate (R00734, EC 2.6.1.1). Catalysed by aspartate aminotransferase, cytoplasmic: GOT1L1, GOT1; aspartate aminotransferase, mitochondrial: GOT2.
- D-Ribose 5-phosphate => 5-Phospho-alpha-D-ribose 1-diphosphate. ATP + D-Ribose 5-phosphate <=> AMP + 5-Phospho-alpha-D-ribose 1-diphosphate (R01049, EC 2.7.6.1). Catalysed by ribose-phosphate pyrophosphokinase: PRPS2 (100916906), 100928760.
- Pyruvate => Oxaloacetate. ATP + Pyruvate + HCO3- <=> ADP + Orthophosphate + Oxaloacetate (R00344, EC 6.4.1.1). Catalysed by pyruvate carboxylase: PC (100925818).
- L-Aspartate <=> Oxaloacetate. L-Aspartate + 2-Oxoglutarate <=> Oxaloacetate + L-Glutamate (R00355, EC 2.6.1.1). Catalysed by aspartate aminotransferase, cytoplasmic: GOT1L1, GOT1; aspartate aminotransferase, mitochondrial: GOT2.
- L-Aspartate => L-Asparagine. ATP + L-Aspartate + L-Glutamine + H2O <=> AMP + Diphosphate + L-Asparagine + L-Glutamate (R00578, EC 6.3.5.4). Catalysed by asparagine synthase (glutamine-hydrolysing): ASNS (100934204).
- L-Glutamate => L-Glutamine. ATP + L-Glutamate + Ammonia <=> ADP + Orthophosphate + L-Glutamine (R00253, EC 6.3.1.2). Catalysed by glutamine synthetase: GLUL (100930718).
- Glycine <=> L-Serine. 5,10-Methylenetetrahydrofolate + Glycine + H2O <=> Tetrahydrofolate + L-Serine (R00945, EC 2.1.2.1). Catalysed by glycine hydroxymethyltransferase: SHMT1 (100923413), SHMT2 (100933854).
- L-Serine => Pyruvate. L-Serine <=> Pyruvate + Ammonia (R00220, EC 4.3.1.17, 4.3.1.19). Catalysed by threonine dehydratase: 100920518; L-serine/L-threonine ammonia-lyase: SDSL, SDS.
- 2-Oxoglutarate <=> L-Glutamate. L-Alanine + 2-Oxoglutarate <=> Pyruvate + L-Glutamate (R00258, EC 2.6.1.2). Catalysed by alanine transaminase: GPT2 (100925652), GPT (100926192).
- (S)-1-Pyrroline-5-carboxylate => L-Proline. L-Proline + NAD+ <=> (S)-1-Pyrroline-5-carboxylate + NADH + H+ (R01248, EC 1.5.1.2). Catalysed by pyrroline-5-carboxylate reductase: PYCR1, PYCR2, PYCR3.
- L-Phenylalanine => L-Tyrosine. Tetrahydrobiopterin + L-Phenylalanine + Oxygen <=> Dihydrobiopterin + L-Tyrosine + H2O (R01795, EC 1.14.16.1). Catalysed by phenylalanine-4-hydroxylase: PAH (100919346).
- L-Leucine <=> 4-Methyl-2-oxopentanoate. L-Leucine + 2-Oxoglutarate <=> 4-Methyl-2-oxopentanoate + L-Glutamate (R01090, EC 2.6.1.42). Catalysed by branched-chain amino acid aminotransferase: BCAT1, BCAT2.

## Modules complete in this genome
- Serine biosynthesis, glycerate-3P => serine (M00020)
- Urea cycle (M00029)
- Cysteine biosynthesis, homocysteine + serine => cysteine (M00338)
- Citrate cycle, first carbon oxidation, oxaloacetate => 2-oxoglutarate (M00010)
- Glycolysis, core module involving three-carbon compounds (M00002)
- PRPP biosynthesis, ribose-5P => PRPP (M00005)
- Pentose phosphate pathway, non-oxidative phase, fructose-6P => ribose-5P (M00007)
- Proline biosynthesis, glutamate => proline (M00015)
- Arginine biosynthesis, ornithine => arginine (M00844)
